# Metabolic pathways - Buchnera aphidicola USDA (Myzus persicae) (part 1 of 3)
KEGG pathway bapu01100
Organism: Buchnera aphidicola USDA (Myzus persicae) (Prokaryotes > Bacteria > Enterobacteria > Buchnera)
Genes are placed on KEGG's reference pathway by orthology. The organism may not use every step.
Class: Pathway map

[Fatty acid biosynthesis, elongation (module M00083, complete in this genome)]
1. Acetyl-[acyl-carrier protein] + Malonyl-[acyl-carrier protein] <=> Acetoacetyl-[acp]. Acetyl-[acyl-carrier protein] + Malonyl-[acyl-carrier protein] <=> Acetoacetyl-[acp] + CO2 + Acyl-carrier protein (R04355, EC 2.3.1.41). Catalysed by 3-oxoacyl-[acyl-carrier-protein] synthase I: fabb (BUMPUSDA_CDS00502).
2. Acetoacetyl-[acp] <=> (3R)-3-Hydroxybutanoyl-[acyl-carrier protein]. (3R)-3-Hydroxybutanoyl-[acyl-carrier protein] + NADP+ <=> Acetoacetyl-[acp] + NADPH + H+ (R04533, EC 1.1.1.100). Catalysed by 3-oxoacyl-[acyl-carrier protein] reductase: fabg (BUMPUSDA_CDS00245).
3. (3R)-3-Hydroxybutanoyl-[acyl-carrier protein] <=> But-2-enoyl-[acyl-carrier protein]. (3R)-3-Hydroxybutanoyl-[acyl-carrier protein] <=> But-2-enoyl-[acyl-carrier protein] + H2O (R04428, EC 4.2.1.59). Catalysed by 3-hydroxyacyl-[acyl-carrier-protein] dehydratase: yaet (BUMPUSDA_CDS00356).
4. But-2-enoyl-[acyl-carrier protein] <=> Butyryl-[acp]. Butyryl-[acp] + NAD+ <=> But-2-enoyl-[acyl-carrier protein] + NADH + H+ (R04429, EC 1.3.1.9). Catalysed by enoyl-[acyl-carrier protein] reductase I: fabi (BUMPUSDA_CDS00331). Alternatively: Butyryl-[acp] + NADP+ <=> But-2-enoyl-[acyl-carrier protein] + NADPH + H+ (R04430, EC 1.3.1.10). Catalysed by enoyl-[acyl-carrier protein] reductase I: fabi.
5. Butyryl-[acp] + Malonyl-[acyl-carrier protein] <=> 3-Oxohexanoyl-[acp]. Butyryl-[acp] + Malonyl-[acyl-carrier protein] <=> 3-Oxohexanoyl-[acp] + CO2 + Acyl-carrier protein (R04952, EC 2.3.1.41). Catalysed by 3-oxoacyl-[acyl-carrier-protein] synthase I: fabb.
6. 3-Oxohexanoyl-[acp] <=> (3R)-3-Hydroxyhexanoyl-[acyl-carrier protein]. (3R)-3-Hydroxyhexanoyl-[acyl-carrier protein] + NADP+ <=> 3-Oxohexanoyl-[acp] + NADPH + H+ (R04953, EC 1.1.1.100). Catalysed by 3-oxoacyl-[acyl-carrier protein] reductase: fabg.
7. (3R)-3-Hydroxyhexanoyl-[acyl-carrier protein] <=> trans-Hex-2-enoyl-[acp]. (3R)-3-Hydroxyhexanoyl-[acyl-carrier protein] <=> trans-Hex-2-enoyl-[acp] + H2O (R04954, EC 4.2.1.59). Catalysed by 3-hydroxyacyl-[acyl-carrier-protein] dehydratase: yaet.
8. trans-Hex-2-enoyl-[acp] <=> Hexanoyl-[acp]. Hexanoyl-[acp] + NAD+ <=> trans-Hex-2-enoyl-[acp] + NADH + H+ (R04955, EC 1.3.1.9). Catalysed by enoyl-[acyl-carrier protein] reductase I: fabi. Alternatively: Hexanoyl-[acp] + NADP+ <=> trans-Hex-2-enoyl-[acp] + NADPH + H+ (R04956, EC 1.3.1.10). Catalysed by enoyl-[acyl-carrier protein] reductase I: fabi.
9. Hexanoyl-[acp] + Malonyl-[acyl-carrier protein] <=> 3-Oxooctanoyl-[acp]. Hexanoyl-[acp] + Malonyl-[acyl-carrier protein] <=> 3-Oxooctanoyl-[acp] + CO2 + Acyl-carrier protein (R04957, EC 2.3.1.41). Catalysed by 3-oxoacyl-[acyl-carrier-protein] synthase I: fabb.
10. 3-Oxooctanoyl-[acp] <=> (3R)-3-Hydroxyoctanoyl-[acyl-carrier protein]. (3R)-3-Hydroxyoctanoyl-[acyl-carrier protein] + NADP+ <=> 3-Oxooctanoyl-[acp] + NADPH + H+ (R04536, EC 1.1.1.100). Catalysed by 3-oxoacyl-[acyl-carrier protein] reductase: fabg.
11. (3R)-3-Hydroxyoctanoyl-[acyl-carrier protein] <=> trans-Oct-2-enoyl-[acp]. (3R)-3-Hydroxyoctanoyl-[acyl-carrier protein] <=> trans-Oct-2-enoyl-[acp] + H2O (R04537, EC 4.2.1.59). Catalysed by 3-hydroxyacyl-[acyl-carrier-protein] dehydratase: yaet.
12. trans-Oct-2-enoyl-[acp] <=> Octanoyl-[acp]. Octanoyl-[acp] + NAD+ <=> trans-Oct-2-enoyl-[acp] + NADH + H+ (R04958, EC 1.3.1.9). Catalysed by enoyl-[acyl-carrier protein] reductase I: fabi. Alternatively: Octanoyl-[acp] + NADP+ <=> trans-Oct-2-enoyl-[acp] + NADPH + H+ (R04959, EC 1.3.1.10). Catalysed by enoyl-[acyl-carrier protein] reductase I: fabi.
13. Octanoyl-[acp] + Malonyl-[acyl-carrier protein] <=> 3-Oxodecanoyl-[acp]. Octanoyl-[acp] + Malonyl-[acyl-carrier protein] <=> 3-Oxodecanoyl-[acp] + CO2 + Acyl-carrier protein (R04960, EC 2.3.1.41). Catalysed by 3-oxoacyl-[acyl-carrier-protein] synthase I: fabb.
14. 3-Oxodecanoyl-[acp] <=> (3R)-3-Hydroxydecanoyl-[acyl-carrier protein]. (3R)-3-Hydroxydecanoyl-[acyl-carrier protein] + NADP+ <=> 3-Oxodecanoyl-[acp] + NADPH (R04534, EC 1.1.1.100). Catalysed by 3-oxoacyl-[acyl-carrier protein] reductase: fabg.
15. (3R)-3-Hydroxydecanoyl-[acyl-carrier protein] <=> trans-Dec-2-enoyl-[acp]. (3R)-3-Hydroxydecanoyl-[acyl-carrier protein] <=> trans-Dec-2-enoyl-[acp] + H2O (R04535, EC 4.2.1.59). Catalysed by 3-hydroxyacyl-[acyl-carrier-protein] dehydratase: yaet.
16. trans-Dec-2-enoyl-[acp] <=> Decanoyl-[acp]. Decanoyl-[acp] + NAD+ <=> trans-Dec-2-enoyl-[acp] + NADH + H+ (R04961, EC 1.3.1.9). Catalysed by enoyl-[acyl-carrier protein] reductase I: fabi. Alternatively: Decanoyl-[acp] + NADP+ <=> trans-Dec-2-enoyl-[acp] + NADPH + H+ (R04962, EC 1.3.1.10). Catalysed by enoyl-[acyl-carrier protein] reductase I: fabi.
17. Decanoyl-[acp] + Malonyl-[acyl-carrier protein] <=> 3-Oxododecanoyl-[acp]. Decanoyl-[acp] + Malonyl-[acyl-carrier protein] <=> 3-Oxododecanoyl-[acp] + CO2 + Acyl-carrier protein (R04963, EC 2.3.1.41). Catalysed by 3-oxoacyl-[acyl-carrier-protein] synthase I: fabb.
18. 3-Oxododecanoyl-[acp] <=> (3R)-3-Hydroxydodecanoyl-[acyl-carrier protein]. (3R)-3-Hydroxydodecanoyl-[acyl-carrier protein] + NADP+ <=> 3-Oxododecanoyl-[acp] + NADPH + H+ (R04964, EC 1.1.1.100). Catalysed by 3-oxoacyl-[acyl-carrier protein] reductase: fabg.
19. (3R)-3-Hydroxydodecanoyl-[acyl-carrier protein] <=> trans-Dodec-2-enoyl-[acp]. (3R)-3-Hydroxydodecanoyl-[acyl-carrier protein] <=> trans-Dodec-2-enoyl-[acp] + H2O (R04965, EC 4.2.1.59). Catalysed by 3-hydroxyacyl-[acyl-carrier-protein] dehydratase: yaet.
20. trans-Dodec-2-enoyl-[acp] <=> Dodecanoyl-[acyl-carrier protein]. Dodecanoyl-[acyl-carrier protein] + NAD+ <=> trans-Dodec-2-enoyl-[acp] + NADH + H+ (R04724, EC 1.3.1.9). Catalysed by enoyl-[acyl-carrier protein] reductase I: fabi. Alternatively: Dodecanoyl-[acyl-carrier protein] + NADP+ <=> trans-Dodec-2-enoyl-[acp] + NADPH + H+ (R04725, EC 1.3.1.10). Catalysed by enoyl-[acyl-carrier protein] reductase I: fabi.
21. Dodecanoyl-[acyl-carrier protein] + Malonyl-[acyl-carrier protein] <=> 3-Oxotetradecanoyl-[acp]. Dodecanoyl-[acyl-carrier protein] + Malonyl-[acyl-carrier protein] <=> 3-Oxotetradecanoyl-[acp] + CO2 + Acyl-carrier protein (R04726, EC 2.3.1.41). Catalysed by 3-oxoacyl-[acyl-carrier-protein] synthase I: fabb.
22. 3-Oxotetradecanoyl-[acp] <=> (3R)-3-Hydroxytetradecanoyl-[acyl-carrier protein]. (3R)-3-Hydroxytetradecanoyl-[acyl-carrier protein] + NADP+ <=> 3-Oxotetradecanoyl-[acp] + NADPH + H+ (R04566, EC 1.1.1.100). Catalysed by 3-oxoacyl-[acyl-carrier protein] reductase: fabg.
23. (3R)-3-Hydroxytetradecanoyl-[acyl-carrier protein] <=> trans-Tetradec-2-enoyl-[acp]. (3R)-3-Hydroxytetradecanoyl-[acyl-carrier protein] <=> trans-Tetradec-2-enoyl-[acp] + H2O (R04568, EC 4.2.1.59). Catalysed by 3-hydroxyacyl-[acyl-carrier-protein] dehydratase: yaet.
24. trans-Tetradec-2-enoyl-[acp] <=> Tetradecanoyl-[acp]. Tetradecanoyl-[acp] + NAD+ <=> trans-Tetradec-2-enoyl-[acp] + NADH + H+ (R04966, EC 1.3.1.9). Catalysed by enoyl-[acyl-carrier protein] reductase I: fabi. Alternatively: Tetradecanoyl-[acp] + NADP+ <=> trans-Tetradec-2-enoyl-[acp] + NADPH + H+ (R04967, EC 1.3.1.10). Catalysed by enoyl-[acyl-carrier protein] reductase I: fabi.
25. Tetradecanoyl-[acp] + Malonyl-[acyl-carrier protein] <=> 3-Oxohexadecanoyl-[acp]. Tetradecanoyl-[acp] + Malonyl-[acyl-carrier protein] <=> 3-Oxohexadecanoyl-[acp] + CO2 + Acyl-carrier protein (R04968, EC 2.3.1.41). Catalysed by 3-oxoacyl-[acyl-carrier-protein] synthase I: fabb.
26. 3-Oxohexadecanoyl-[acp] <=> (3R)-3-Hydroxypalmitoyl-[acyl-carrier protein]. (3R)-3-Hydroxypalmitoyl-[acyl-carrier protein] + NADP+ <=> 3-Oxohexadecanoyl-[acp] + NADPH + H+ (R04543, EC 1.1.1.100). Catalysed by 3-oxoacyl-[acyl-carrier protein] reductase: fabg.
27. (3R)-3-Hydroxypalmitoyl-[acyl-carrier protein] <=> trans-Hexadec-2-enoyl-[acp]. (3R)-3-Hydroxypalmitoyl-[acyl-carrier protein] <=> trans-Hexadec-2-enoyl-[acp] + H2O (R04544, EC 4.2.1.59). Catalysed by 3-hydroxyacyl-[acyl-carrier-protein] dehydratase: yaet.
28. trans-Hexadec-2-enoyl-[acp] <=> Hexadecanoyl-[acp]. Hexadecanoyl-[acp] + NAD+ <=> trans-Hexadec-2-enoyl-[acp] + NADH + H+ (R04969, EC 1.3.1.9). Catalysed by enoyl-[acyl-carrier protein] reductase I: fabi. Alternatively: Hexadecanoyl-[acp] + NADP+ <=> trans-Hexadec-2-enoyl-[acp] + NADPH + H+ (R04970, EC 1.3.1.10). Catalysed by enoyl-[acyl-carrier protein] reductase I: fabi.

[Pentose phosphate pathway (Pentose phosphate cycle) (module M00004, complete in this genome)]
1. beta-D-Glucose 6-phosphate <=> D-Glucono-1,5-lactone 6-phosphate. beta-D-Glucose 6-phosphate + NADP+ <=> D-Glucono-1,5-lactone 6-phosphate + NADPH + H+ (R02736, EC 1.1.1.363, 1.1.1.49). Catalysed by glucose-6-phosphate 1-dehydrogenase: zwf (BUMPUSDA_CDS00272). Alternatively: beta-D-Glucose 6-phosphate + NAD+ <=> D-Glucono-1,5-lactone 6-phosphate + NADH + H+ (R10907, EC 1.1.1.363). Catalysed by glucose-6-phosphate 1-dehydrogenase: zwf.
2. D-Glucono-1,5-lactone 6-phosphate <=> 6-Phospho-D-gluconate. D-Glucono-1,5-lactone 6-phosphate + H2O <=> 6-Phospho-D-gluconate (R02035, EC 3.1.1.31). Catalysed by 6-phosphogluconolactonase: ybhe (BUMPUSDA_CDS00304).
3. 6-Phospho-D-gluconate <=> D-Ribulose 5-phosphate. 6-Phospho-D-gluconate + NADP+ <=> D-Ribulose 5-phosphate + CO2 + NADPH + H+ (R01528, EC 1.1.1.44). Catalysed by 6-phosphogluconate dehydrogenase: gnd (BUMPUSDA_CDS00487). Alternatively: 6-Phospho-D-gluconate + NAD+ <=> D-Ribulose 5-phosphate + CO2 + NADH + H+ (R10221, EC 1.1.1.343). Catalysed by 6-phosphogluconate dehydrogenase: gnd.
4. D-Ribulose 5-phosphate <=> D-Xylulose 5-phosphate (R01529, EC 5.1.3.1). Catalysed by ribulose-phosphate 3-epimerase: rpe (BUMPUSDA_CDS00066).
5. From the product of step 3: D-Ribulose 5-phosphate <=> D-Ribose 5-phosphate. D-Ribose 5-phosphate <=> D-Ribulose 5-phosphate (R01056, EC 5.3.1.6). Catalysed by ribose 5-phosphate isomerase A: rpia (BUMPUSDA_CDS00187).
6. D-Ribose 5-phosphate + D-Xylulose 5-phosphate <=> Sedoheptulose 7-phosphate + D-Glyceraldehyde 3-phosphate. Sedoheptulose 7-phosphate + D-Glyceraldehyde 3-phosphate <=> D-Ribose 5-phosphate + D-Xylulose 5-phosphate (R01641, EC 2.2.1.1). Catalysed by transketolase: tktb (BUMPUSDA_CDS00500).
7. Sedoheptulose 7-phosphate + D-Glyceraldehyde 3-phosphate <=> D-Erythrose 4-phosphate + D-Fructose 6-phosphate (R08575, EC 2.2.1.2). Catalysed by transaldolase: tala (BUMPUSDA_CDS00501).
8. D-Erythrose 4-phosphate + D-Xylulose 5-phosphate <=> D-Fructose 6-phosphate + D-Glyceraldehyde 3-phosphate. D-Fructose 6-phosphate + D-Glyceraldehyde 3-phosphate <=> D-Erythrose 4-phosphate + D-Xylulose 5-phosphate (R01067, EC 2.2.1.1). Catalysed by transketolase: tktb.
9. D-Fructose 6-phosphate <=> alpha-D-Glucose 6-phosphate. alpha-D-Glucose 6-phosphate <=> D-Fructose 6-phosphate (R13199, EC 5.3.1.9). Catalysed by glucose-6-phosphate isomerase: pgi (BUMPUSDA_CDS00032).
10. alpha-D-Glucose 6-phosphate <=> beta-D-Glucose 6-phosphate (R02739, EC 5.3.1.9). Catalysed by glucose-6-phosphate isomerase: pgi.

[Histidine biosynthesis, PRPP => histidine (module M00026, complete in this genome)]
1. 5-Phospho-alpha-D-ribose 1-diphosphate <=> 1-(5-Phospho-D-ribosyl)-ATP. 1-(5-Phospho-D-ribosyl)-ATP + Diphosphate <=> ATP + 5-Phospho-alpha-D-ribose 1-diphosphate (R01071, EC 2.4.2.17). Catalysed by ATP phosphoribosyltransferase: hisg (BUMPUSDA_CDS00495).
2. 1-(5-Phospho-D-ribosyl)-ATP <=> Phosphoribosyl-AMP. 1-(5-Phospho-D-ribosyl)-ATP + H2O <=> Phosphoribosyl-AMP + Diphosphate (R04035, EC 3.6.1.31). Catalysed by phosphoribosyl-AMP cyclohydrolase / phosphoribosyl-ATP pyrophosphohydrolase: hisi (BUMPUSDA_CDS00488).
3. Phosphoribosyl-AMP <=> 5-(5-Phospho-D-ribosylaminoformimino)-1-(5-phosphoribosyl)-imidazole-4-carboxamide. Phosphoribosyl-AMP + H2O <=> 5-(5-Phospho-D-ribosylaminoformimino)-1-(5-phosphoribosyl)-imidazole-4-carboxamide (R04037, EC 3.5.4.19). Catalysed by phosphoribosyl-AMP cyclohydrolase / phosphoribosyl-ATP pyrophosphohydrolase: hisi.
4. 5-(5-Phospho-D-ribosylaminoformimino)-1-(5-phosphoribosyl)-imidazole-4-carboxamide <=> N-(5'-Phospho-D-1'-ribulosylformimino)-5-amino-1-(5''-phospho-D-ribosyl)-4-imidazolecarboxamide (R04640, EC 5.3.1.16). Catalysed by phosphoribosylformimino-5-aminoimidazole carboxamide ribotide isomerase: hisa (BUMPUSDA_CDS00490).
5. N-(5'-Phospho-D-1'-ribulosylformimino)-5-amino-1-(5''-phospho-D-ribosyl)-4-imidazolecarboxamide <=> D-erythro-1-(Imidazol-4-yl)glycerol 3-phosphate. N-(5'-Phospho-D-1'-ribulosylformimino)-5-amino-1-(5''-phospho-D-ribosyl)-4-imidazolecarboxamide + L-Glutamine <=> D-erythro-1-(Imidazol-4-yl)glycerol 3-phosphate + 1-(5'-Phosphoribosyl)-5-amino-4-imidazolecarboxamide + L-Glutamate (R04558, EC 4.3.2.10). Catalysed by imidazole glycerol-phosphate synthase subunit HisF: hisf (BUMPUSDA_CDS00489); imidazole glycerol-phosphate synthase subunit HisH: hish (BUMPUSDA_CDS00491).
6. D-erythro-1-(Imidazol-4-yl)glycerol 3-phosphate <=> 3-(Imidazol-4-yl)-2-oxopropyl phosphate. D-erythro-1-(Imidazol-4-yl)glycerol 3-phosphate <=> 3-(Imidazol-4-yl)-2-oxopropyl phosphate + H2O (R03457, EC 4.2.1.19). Catalysed by imidazoleglycerol-phosphate dehydratase / histidinol-phosphatase: hisb (BUMPUSDA_CDS00492).
7. 3-(Imidazol-4-yl)-2-oxopropyl phosphate <=> L-Histidinol phosphate. L-Histidinol phosphate + 2-Oxoglutarate <=> 3-(Imidazol-4-yl)-2-oxopropyl phosphate + L-Glutamate (R03243, EC 2.6.1.9). Catalysed by histidinol-phosphate aminotransferase: hisc (BUMPUSDA_CDS00493).
8. L-Histidinol phosphate <=> L-Histidinol. L-Histidinol phosphate + H2O <=> L-Histidinol + Orthophosphate (R03013, EC 3.1.3.15). Catalysed by imidazoleglycerol-phosphate dehydratase / histidinol-phosphatase: hisb.
9. L-Histidinol <=> L-Histidinal. L-Histidinol + NAD+ <=> L-Histidinal + NADH + H+ (R03012, EC 1.1.1.23). Catalysed by histidinol dehydrogenase: hisd (BUMPUSDA_CDS00494).
10. L-Histidinal <=> L-Histidine. L-Histidinal + H2O + NAD+ <=> L-Histidine + NADH + H+ (R01163, EC 1.1.1.23). Catalysed by histidinol dehydrogenase: hisd.

[Lysine biosynthesis, succinyl-DAP pathway, aspartate => lysine (module M00016, complete in this genome)]
1. L-Aspartate <=> 4-Phospho-L-aspartate. ATP + L-Aspartate <=> ADP + 4-Phospho-L-aspartate (R00480, EC 2.7.2.4). Catalysed by bifunctional aspartokinase / homoserine dehydrogenase 1: thra (BUMPUSDA_CDS00400).
2. 4-Phospho-L-aspartate <=> L-Aspartate 4-semialdehyde. L-Aspartate 4-semialdehyde + Orthophosphate + NADP+ <=> 4-Phospho-L-aspartate + NADPH + H+ (R02291, EC 1.2.1.11). Catalysed by aspartate-semialdehyde dehydrogenase: asd (BUMPUSDA_CDS00151).
3. L-Aspartate 4-semialdehyde <=> (2S,4S)-4-Hydroxy-2,3,4,5-tetrahydrodipicolinate. L-Aspartate 4-semialdehyde + Pyruvate <=> (2S,4S)-4-Hydroxy-2,3,4,5-tetrahydrodipicolinate + H2O (R10147, EC 4.3.3.7). Catalysed by 4-hydroxy-tetrahydrodipicolinate synthase: dapa (BUMPUSDA_CDS00498).
4. (2S,4S)-4-Hydroxy-2,3,4,5-tetrahydrodipicolinate <=> 2,3,4,5-Tetrahydrodipicolinate. 2,3,4,5-Tetrahydrodipicolinate + NAD+ + H2O <=> (2S,4S)-4-Hydroxy-2,3,4,5-tetrahydrodipicolinate + NADH + H+ (R04198, EC 1.17.1.8). Catalysed by 4-hydroxy-tetrahydrodipicolinate reductase: dapb (BUMPUSDA_CDS00448). Alternatively: 2,3,4,5-Tetrahydrodipicolinate + NADP+ + H2O <=> (2S,4S)-4-Hydroxy-2,3,4,5-tetrahydrodipicolinate + NADPH + H+ (R04199, EC 1.17.1.8). Catalysed by 4-hydroxy-tetrahydrodipicolinate reductase: dapb.
5. 2,3,4,5-Tetrahydrodipicolinate <=> N-Succinyl-2-L-amino-6-oxoheptanedioate. Succinyl-CoA + 2,3,4,5-Tetrahydrodipicolinate + H2O <=> CoA + N-Succinyl-2-L-amino-6-oxoheptanedioate (R04365, EC 2.3.1.117). Catalysed by 2,3,4,5-tetrahydropyridine-2,6-dicarboxylate N-succinyltransferase: dapd (BUMPUSDA_CDS00365).
6. N-Succinyl-2-L-amino-6-oxoheptanedioate <=> N-Succinyl-LL-2,6-diaminoheptanedioate. N-Succinyl-LL-2,6-diaminoheptanedioate + 2-Oxoglutarate <=> N-Succinyl-2-L-amino-6-oxoheptanedioate + L-Glutamate (R04475, EC 2.6.1.17). Catalysed by acetylornithine/N-succinyldiaminopimelate aminotransferase: argd (BUMPUSDA_CDS00069).
7. N-Succinyl-LL-2,6-diaminoheptanedioate <=> LL-2,6-Diaminoheptanedioate. N-Succinyl-LL-2,6-diaminoheptanedioate + H2O <=> Succinate + LL-2,6-Diaminoheptanedioate (R02734, EC 3.5.1.18). Catalysed by succinyl-diaminopimelate desuccinylase: dape (BUMPUSDA_CDS00499).
8. LL-2,6-Diaminoheptanedioate <=> meso-2,6-Diaminoheptanedioate (R02735, EC 5.1.1.7). Catalysed by diaminopimelate epimerase: dapf (BUMPUSDA_CDS00016).
9. meso-2,6-Diaminoheptanedioate <=> L-Lysine. meso-2,6-Diaminoheptanedioate <=> L-Lysine + CO2 (R00451, EC 4.1.1.20). Catalysed by diaminopimelate decarboxylase: lysa (BUMPUSDA_CDS00161).

[PreQ1 biosynthesis, GTP => 7-Aminomethyl-7-deazaguanine (module M00988, complete in this genome)]
1. GTP <=> Formamidopyrimidine nucleoside triphosphate. GTP + H2O <=> Formamidopyrimidine nucleoside triphosphate (R00428, EC 3.5.4.16). Catalysed by GTP cyclohydrolase IA: fole (BUMPUSDA_CDS00458).
2. Formamidopyrimidine nucleoside triphosphate <=> 2,5-Diaminopyrimidine nucleoside triphosphate. Formamidopyrimidine nucleoside triphosphate + H2O <=> 2,5-Diaminopyrimidine nucleoside triphosphate + Formate (R05046, EC 3.5.4.16). Catalysed by GTP cyclohydrolase IA: fole.
3. 2,5-Diaminopyrimidine nucleoside triphosphate <=> 2,5-Diamino-6-(5'-triphosphoryl-3',4'-trihydroxy-2'-oxopentyl)-amino-4-oxopyrimidine (R05048, EC 3.5.4.16). Catalysed by GTP cyclohydrolase IA: fole.
4. 2,5-Diamino-6-(5'-triphosphoryl-3',4'-trihydroxy-2'-oxopentyl)-amino-4-oxopyrimidine <=> 7,8-Dihydroneopterin 3'-triphosphate. 7,8-Dihydroneopterin 3'-triphosphate + H2O <=> 2,5-Diamino-6-(5'-triphosphoryl-3',4'-trihydroxy-2'-oxopentyl)-amino-4-oxopyrimidine (R04639, EC 3.5.4.16). Catalysed by GTP cyclohydrolase IA: fole.
5. 7,8-Dihydroneopterin 3'-triphosphate <=> 6-Carboxy-5,6,7,8-tetrahydropterin. 7,8-Dihydroneopterin 3'-triphosphate + H2O <=> 6-Carboxy-5,6,7,8-tetrahydropterin + Acetaldehyde + Triphosphate (R09959, EC 4.1.2.50). Catalysed by 6-pyruvoyltetrahydropterin/6-carboxytetrahydropterin synthase: sscr (BUMPUSDA_CDS00182).
6. 6-Carboxy-5,6,7,8-tetrahydropterin <=> 7-Carboxy-7-carbaguanine. 6-Carboxy-5,6,7,8-tetrahydropterin <=> 7-Carboxy-7-carbaguanine + Ammonia (R10002, EC 4.3.99.3). Catalysed by 7-carboxy-7-deazaguanine synthase: ygcf (BUMPUSDA_CDS00183).
7. 7-Carboxy-7-carbaguanine <=> 7-Cyano-7-carbaguanine. 2 ATP + Ammonia + 7-Carboxy-7-carbaguanine <=> 2 AMP + 2 Diphosphate + 7-Cyano-7-carbaguanine (R09978, EC 6.3.4.20). Catalysed by 7-cyano-7-deazaguanine synthase: quec (BUMPUSDA_CDS00121).
8. 7-Cyano-7-carbaguanine <=> 7-Aminomethyl-7-carbaguanine. 7-Aminomethyl-7-carbaguanine + 2 NADP+ <=> 7-Cyano-7-carbaguanine + 2 NADPH + 2 H+ (R07605, EC 1.7.1.13). Catalysed by 7-cyano-7-deazaguanine reductase: quef (BUMPUSDA_CDS00298).

[Shikimate pathway, phosphoenolpyruvate + erythrose-4P => chorismate (module M00022, complete in this genome)]
1. Phosphoenolpyruvate + D-Erythrose 4-phosphate <=> 2-Dehydro-3-deoxy-D-arabino-heptonate 7-phosphate. Phosphoenolpyruvate + D-Erythrose 4-phosphate + H2O <=> 2-Dehydro-3-deoxy-D-arabino-heptonate 7-phosphate + Orthophosphate (R01826, EC 2.5.1.54). Catalysed by 3-deoxy-7-phosphoheptulonate synthase: aroh (BUMPUSDA_CDS00471).
2. 2-Dehydro-3-deoxy-D-arabino-heptonate 7-phosphate <=> 3-Dehydroquinate. 2-Dehydro-3-deoxy-D-arabino-heptonate 7-phosphate <=> 3-Dehydroquinate + Orthophosphate (R03083, EC 4.2.3.4). Catalysed by 3-dehydroquinate synthase: arob (BUMPUSDA_CDS00065).
3. 3-Dehydroquinate <=> 3-Dehydroshikimate. 3-Dehydroquinate <=> 3-Dehydroshikimate + H2O (R03084, EC 4.2.1.10). Catalysed by 3-dehydroquinate dehydratase II: arod (BUMPUSDA_CDS00198).
4. 3-Dehydroshikimate <=> Shikimate. Shikimate + NADP+ <=> 3-Dehydroshikimate + NADPH + H+ (R02413, EC 1.1.1.25). Catalysed by shikimate dehydrogenase: aroe (BUMPUSDA_CDS00109).
5. Shikimate <=> Shikimate 3-phosphate. ATP + Shikimate <=> ADP + Shikimate 3-phosphate (R02412, EC 2.7.1.71). Catalysed by shikimate kinase: arok (BUMPUSDA_CDS00064).
6. Shikimate 3-phosphate <=> 5-O-(1-Carboxyvinyl)-3-phosphoshikimate. Phosphoenolpyruvate + Shikimate 3-phosphate <=> Orthophosphate + 5-O-(1-Carboxyvinyl)-3-phosphoshikimate (R03460, EC 2.5.1.19). Catalysed by 3-phosphoshikimate 1-carboxyvinyltransferase: aroa (BUMPUSDA_CDS00284).
7. 5-O-(1-Carboxyvinyl)-3-phosphoshikimate <=> Chorismate. 5-O-(1-Carboxyvinyl)-3-phosphoshikimate <=> Chorismate + Orthophosphate (R01714, EC 4.2.3.5). Catalysed by chorismate synthase: aroc (BUMPUSDA_CDS00497).

[UDP-MurNAc biosynthesis, Fru-6P => UDP-MurNAc (module M00995, complete in this genome)]
1. D-Fructose 6-phosphate <=> D-Glucosamine 6-phosphate. L-Glutamine + D-Fructose 6-phosphate <=> L-Glutamate + D-Glucosamine 6-phosphate (R00768, EC 2.6.1.16). Catalysed by glutamine---fructose-6-phosphate transaminase (isomerizing): glms (BUMPUSDA_CDS00559).
2. D-Glucosamine 6-phosphate <=> alpha-D-Glucosamine 1-phosphate. alpha-D-Glucosamine 1-phosphate <=> D-Glucosamine 6-phosphate (R02060, EC 5.4.2.10). Catalysed by phosphoglucosamine mutase: mrsa (BUMPUSDA_CDS00216).
3. alpha-D-Glucosamine 1-phosphate <=> N-Acetyl-alpha-D-glucosamine 1-phosphate. Acetyl-CoA + alpha-D-Glucosamine 1-phosphate <=> CoA + N-Acetyl-alpha-D-glucosamine 1-phosphate (R05332, EC 2.3.1.157). Catalysed by bifunctional UDP-N-acetylglucosamine pyrophosphorylase / glucosamine-1-phosphate N-acetyltransferase: glmu (BUMPUSDA_CDS00558).
4. N-Acetyl-alpha-D-glucosamine 1-phosphate <=> UDP-N-acetyl-alpha-D-glucosamine. UTP + N-Acetyl-alpha-D-glucosamine 1-phosphate <=> Diphosphate + UDP-N-acetyl-alpha-D-glucosamine (R00416, EC 2.7.7.23). Catalysed by bifunctional UDP-N-acetylglucosamine pyrophosphorylase / glucosamine-1-phosphate N-acetyltransferase: glmu.
5. UDP-N-acetyl-alpha-D-glucosamine <=> UDP-N-acetyl-3-(1-carboxyvinyl)-D-glucosamine. Phosphoenolpyruvate + UDP-N-acetyl-alpha-D-glucosamine <=> UDP-N-acetyl-3-(1-carboxyvinyl)-D-glucosamine + Orthophosphate (R00660, EC 2.5.1.7). Catalysed by UDP-N-acetylglucosamine 1-carboxyvinyltransferase: mura (BUMPUSDA_CDS00211).
6. UDP-N-acetyl-3-(1-carboxyvinyl)-D-glucosamine <=> UDP-N-acetylmuramate. UDP-N-acetylmuramate + NAD+ <=> UDP-N-acetyl-3-(1-carboxyvinyl)-D-glucosamine + NADH + H+ (R03191, EC 1.3.1.98). Catalysed by UDP-N-acetylmuramate dehydrogenase: murb (BUMPUSDA_CDS00544). Alternatively: UDP-N-acetylmuramate + NADP+ <=> UDP-N-acetyl-3-(1-carboxyvinyl)-D-glucosamine + NADPH + H+ (R03192, EC 1.3.1.98). Catalysed by UDP-N-acetylmuramate dehydrogenase: murb.

[De novo pyrimidine biosynthesis, glutamine (+ PRPP) => UMP (module M00051, complete in this genome)]
1. L-Glutamine <=> Carbamoyl phosphate. 2 ATP + L-Glutamine + HCO3- + H2O <=> 2 ADP + Orthophosphate + L-Glutamate + Carbamoyl phosphate (R00575, EC 6.3.5.5). Catalysed by carbamoyl-phosphate synthase large subunit: carb (BUMPUSDA_CDS00450); carbamoyl-phosphate synthase small subunit: cara (BUMPUSDA_CDS00449).
2. Carbamoyl phosphate <=> N-Carbamoyl-L-aspartate. Carbamoyl phosphate + L-Aspartate <=> Orthophosphate + N-Carbamoyl-L-aspartate (R01397, EC 2.1.3.2). Catalysed by aspartate carbamoyltransferase catalytic subunit: pyrb (BUMPUSDA_CDS00227); aspartate carbamoyltransferase regulatory subunit: pyri (BUMPUSDA_CDS00226).
3. N-Carbamoyl-L-aspartate <=> (S)-Dihydroorotate. (S)-Dihydroorotate + H2O <=> N-Carbamoyl-L-aspartate (R01993, EC 3.5.2.3). Catalysed by dihydroorotase: pyrc (BUMPUSDA_CDS00262).
4. (S)-Dihydroorotate <=> Orotate. (S)-Dihydroorotate + Quinone <=> Orotate + Hydroquinone (R01868, EC 1.3.5.2). Catalysed by dihydroorotate dehydrogenase: pyrd (BUMPUSDA_CDS00234).
5. Orotate + 5-Phospho-alpha-D-ribose 1-diphosphate <=> Orotidine 5'-phosphate. Orotidine 5'-phosphate + Diphosphate <=> Orotate + 5-Phospho-alpha-D-ribose 1-diphosphate (R01870, EC 2.4.2.10). Catalysed by orotate phosphoribosyltransferase: pyre (BUMPUSDA_CDS00046).
6. Orotidine 5'-phosphate <=> UMP. Orotidine 5'-phosphate <=> UMP + CO2 (R00965, EC 4.1.1.23). Catalysed by orotidine-5'-phosphate decarboxylase: pyrf (BUMPUSDA_CDS00326).

[Glycolysis, core module involving three-carbon compounds (module M00002, complete in this genome)]
1. Glycerone phosphate <=> D-Glyceraldehyde 3-phosphate. D-Glyceraldehyde 3-phosphate <=> Glycerone phosphate (R01015, EC 5.3.1.1). Catalysed by triosephosphate isomerase (TIM): tpia (BUMPUSDA_CDS00289).
2. D-Glyceraldehyde 3-phosphate <=> 3-Phospho-D-glyceroyl phosphate. D-Glyceraldehyde 3-phosphate + Orthophosphate + NAD+ <=> 3-Phospho-D-glyceroyl phosphate + NADH + H+ (R01061, EC 1.2.1.12). Catalysed by glyceraldehyde 3-phosphate dehydrogenase (phosphorylating): gapa (BUMPUSDA_CDS00299).
3. 3-Phospho-D-glyceroyl phosphate <=> 3-Phospho-D-glycerate. ATP + 3-Phospho-D-glycerate <=> ADP + 3-Phospho-D-glyceroyl phosphate (R01512, EC 2.7.2.3). Catalysed by phosphoglycerate kinase: pgk (BUMPUSDA_CDS00149).
4. 3-Phospho-D-glycerate <=> 2-Phospho-D-glycerate. 2-Phospho-D-glycerate <=> 3-Phospho-D-glycerate (R01518, EC 5.4.2.11). Catalysed by 2,3-bisphosphoglycerate-dependent phosphoglycerate mutase: gpma (BUMPUSDA_CDS00292).
5. 2-Phospho-D-glycerate <=> Phosphoenolpyruvate. 2-Phospho-D-glycerate <=> Phosphoenolpyruvate + H2O (R00658, EC 4.2.1.11). Catalysed by enolase 1/2/3: eno (BUMPUSDA_CDS00184).
6. Phosphoenolpyruvate <=> Pyruvate. ATP + Pyruvate <=> ADP + Phosphoenolpyruvate (R00200, EC 2.7.1.40). Catalysed by pyruvate kinase: pyka (BUMPUSDA_CDS00273).

[Threonine biosynthesis, aspartate => homoserine => threonine (module M00018, complete in this genome)]
1. L-Aspartate <=> 4-Phospho-L-aspartate. Reaction R00480 (thra), as in step 1 of module M00016.
2. 4-Phospho-L-aspartate <=> L-Aspartate 4-semialdehyde. Reaction R02291 (asd), as in step 2 of module M00016.
3. L-Aspartate 4-semialdehyde <=> L-Homoserine. L-Homoserine + NAD+ <=> L-Aspartate 4-semialdehyde + NADH + H+ (R01773, EC 1.1.1.3). Catalysed by bifunctional aspartokinase / homoserine dehydrogenase 1: thra. Alternatively: L-Homoserine + NADP+ <=> L-Aspartate 4-semialdehyde + NADPH + H+ (R01775, EC 1.1.1.3). Catalysed by bifunctional aspartokinase / homoserine dehydrogenase 1: thra.
4. L-Homoserine <=> O-Phospho-L-homoserine. ATP + L-Homoserine <=> ADP + O-Phospho-L-homoserine (R01771, EC 2.7.1.39). Catalysed by homoserine kinase: thrb (BUMPUSDA_CDS00401).
5. O-Phospho-L-homoserine <=> L-Threonine. O-Phospho-L-homoserine + H2O <=> L-Threonine + Orthophosphate (R01466, EC 4.2.3.1). Catalysed by threonine synthase: thrc (BUMPUSDA_CDS00402).

[Ornithine biosynthesis, glutamate => ornithine (module M00028, complete in this genome)]
1. L-Glutamate <=> N-Acetyl-L-glutamate. Acetyl-CoA + L-Glutamate <=> CoA + N-Acetyl-L-glutamate (R00259, EC 2.3.1.1). Catalysed by amino-acid N-acetyltransferase: arga (BUMPUSDA_CDS00143).
2. N-Acetyl-L-glutamate <=> N-Acetyl-L-glutamate 5-phosphate. ATP + N-Acetyl-L-glutamate <=> ADP + N-Acetyl-L-glutamate 5-phosphate (R02649, EC 2.7.2.8). Catalysed by acetylglutamate kinase: argb (BUMPUSDA_CDS00540).
3. N-Acetyl-L-glutamate 5-phosphate <=> N-Acetyl-L-glutamate 5-semialdehyde. N-Acetyl-L-glutamate 5-semialdehyde + Orthophosphate + NADP+ <=> N-Acetyl-L-glutamate 5-phosphate + NADPH + H+ (R03443, EC 1.2.1.38). Catalysed by N-acetyl-gamma-glutamyl-phosphate reductase: argc (BUMPUSDA_CDS00541).
4. N-Acetyl-L-glutamate 5-semialdehyde <=> N-Acetylornithine. N-Acetylornithine + 2-Oxoglutarate <=> N-Acetyl-L-glutamate 5-semialdehyde + L-Glutamate (R02283, EC 2.6.1.11). Catalysed by acetylornithine/N-succinyldiaminopimelate aminotransferase: argd.
5. N-Acetylornithine <=> L-Ornithine. N-Acetylornithine + H2O <=> Acetate + L-Ornithine (R00669, EC 3.5.1.16). Catalysed by acetylornithine deacetylase: arge (BUMPUSDA_CDS00542).

[Assimilatory sulfate reduction, sulfate => H2S (module M00176, complete in this genome)]
1. Sulfate <=> Adenylyl sulfate. ATP + Sulfate <=> Diphosphate + Adenylyl sulfate (R00529, EC 2.7.7.4). Catalysed by sulfate adenylyltransferase subunit 1: cysn (BUMPUSDA_CDS00176); sulfate adenylyltransferase subunit 2: cysd (BUMPUSDA_CDS00175).
2. Adenylyl sulfate <=> 3'-Phosphoadenylyl sulfate. ATP + Adenylyl sulfate <=> ADP + 3'-Phosphoadenylyl sulfate (R00509, EC 2.7.1.25). Catalysed by adenylylsulfate kinase: cysc (BUMPUSDA_CDS00177).
3. 3'-Phosphoadenylyl sulfate <=> Sulfite. Thioredoxin + 3'-Phosphoadenylyl sulfate <=> Thioredoxin disulfide + Sulfite + Adenosine 3',5'-bisphosphate (R02021, EC 1.8.4.8). Catalysed by phosphoadenosine phosphosulfate reductase: cysh (BUMPUSDA_CDS00173).
4. Sulfite <=> Hydrogen sulfide. Hydrogen sulfide + 3 NADP+ + 3 H2O <=> Sulfite + 3 NADPH + 3 H+ (R00858, EC 1.8.1.2). Catalysed by sulfite reductase (NADPH) flavoprotein alpha-component: cysj (BUMPUSDA_CDS00171); sulfite reductase (NADPH) hemoprotein beta-component: cysi (BUMPUSDA_CDS00172).

[Leucine biosynthesis, 2-oxoisovalerate => 2-oxoisocaproate (module M00432, complete in this genome)]
1. 3-Methyl-2-oxobutanoic acid + Acetyl-CoA <=> alpha-Isopropylmalate. alpha-Isopropylmalate + CoA <=> Acetyl-CoA + 3-Methyl-2-oxobutanoic acid + H2O (R01213, EC 2.3.3.13). Catalysed by 2-isopropylmalate synthase: leuA (BUMPUSDApLeu00004).
2. alpha-Isopropylmalate => (2R,3S)-3-Isopropylmalate. alpha-Isopropylmalate <=> 2-Isopropylmaleate + H2O (R03968, EC 4.2.1.33). Catalysed by 3-isopropylmalate/(R)-2-methylmalate dehydratase large subunit: leuC (BUMPUSDApLeu00006); 3-isopropylmalate/(R)-2-methylmalate dehydratase small subunit: leuD (BUMPUSDApLeu00007). Then: (2R,3S)-3-Isopropylmalate <=> 2-Isopropylmaleate + H2O (R04001, EC 4.2.1.33). Catalysed by 3-isopropylmalate/(R)-2-methylmalate dehydratase large subunit: leuC; 3-isopropylmalate/(R)-2-methylmalate dehydratase small subunit: leuD.
3. (2R,3S)-3-Isopropylmalate <=> 4-Methyl-2-oxopentanoate. (2R,3S)-3-Isopropylmalate + NAD+ <=> (2S)-2-Isopropyl-3-oxosuccinate + NADH + H+ (R04426, EC 1.1.1.85). Catalysed by 3-isopropylmalate dehydrogenase: leuB (BUMPUSDApLeu00005). Then: 4-Methyl-2-oxopentanoate + CO2 <=> (2S)-2-Isopropyl-3-oxosuccinate (R01652). Non-enzymatic.

[Lipoic acid biosynthesis, plants and bacteria, octanoyl-ACP => dihydrolipoyl-E2/H (module M00881, complete in this genome)]
1. Octanoyl-[acp] <=> [Lipoyl-carrier protein E2]-N6-octanoyl-L-lysine. Octanoyl-[acp] + Lipoyl-carrier protein E2 <=> [Lipoyl-carrier protein E2]-N6-octanoyl-L-lysine + Acyl-carrier protein (R12427, EC 2.3.1.181). Catalysed by lipoyl(octanoyl) transferase: lipb (BUMPUSDA_CDS00328).
